One subsystem of iCHO_K1_used (KontoravdiLab/Bilevel-strain-design), a genome-scale metabolic model of an organism or community that the file does not name: 9 reactions and 116 genes.

1. NADH dehydrogenase, mitochondrial
   5 H+ [mitochondrion] + NADH(2-) [mitochondrion] + ubiquinone-10 [mitochondrion] -> NAD(1-) [mitochondrion] + Ubiquinol-10 [mitochondrion] + 4 H+ [mitochondrial intermembrane space]
   Genes: (100689328) and (100754444) and (100775032 or 100764988) and (100766611) and (100760870) and (100750797) and (100755602) and (100770579 or 100770644) and (100773563) and (100767451) and (100772543) and (100757306) and (100762893) and (100754039) and (100774095) and (100757431) and (100762129) and (100757916) and (100765445) and (100754222) and (100752642) and (100759795) and (100754681) and (100689361) and (100757245) and (100757242) and (100761076) and (100754223) and (100768067) and (100761333) and (100773999) and (100770445) and (100751523) and (100766693) and (100755890) and (100766880) and (100766442) and (100765100) and (3979183) and (3979184) and (3979190) and (3979179) and (3979178) and (3979180) and (3979181)

2. inorganic diphosphatase, EC 3.6.1.1
   H2O + Diphosphate(3-) -> H+ + 2 phosphate  (cytosol)
   Genes: (100769185) or (100771604)

3. inorganic diphosphatase, EC 3.6.1.1
   H2O + Diphosphate(3-) -> H+ + 2 phosphate  (mitochondrion)
   Genes: 100756805

4. ATP synthase (four protons for one ATP), EC 3.6.3.14
   ADP(3-) [mitochondrion] + phosphate [mitochondrion] + 4 H+ [mitochondrial intermembrane space] -> 3 H+ [mitochondrion] + H2O [mitochondrion] + ATP(4-) [mitochondrion]
   Genes: (100770431) and (100763024) and (100760824 or 100766108 or 103162776) and (3979188) and (100774535) and (100772366 or 100771114 or 100752739 or 100754380) and (100771541) and (100766302) and (103160361) and (100757815 or 100769978) and (100756936) and (3979187)

5. Complex II reaction for respiratory chain
   FADH2 + ubiquinone-10 -> FAD + Ubiquinol-10  (mitochondrion)

6. glycerophosphate shuttle for trasnfer of reducing equivalents
   FAD + Glycerol 3-phosphate -> FADH2 + Dihydroxyacetone phosphate  (mitochondrion)

7. cytochrome c oxidase, mitochondrial Complex IV, EC 1.9.3.1
   8 H+ [mitochondrion] + O2 [mitochondrion] + 4 Ferrocytochrome C [mitochondrion] -> 2 H2O [mitochondrion] + 4 Ferricytochrome c [mitochondrion] + 4 H+ [mitochondrial intermembrane space]
   Genes: 3979185 and 3979186 and 3979189 and 100770670 and 100757022 and 100765757 and 100768321 and 100764001 and 100757101 and (100766809 or 100768457) and 103163474 and 103161269 and (100756540 or 100767351) and (100764866 or 100772782) and 103158861 and (100756118 or 100759281) and 100755207 and 100767292 and 100764018 and 100762701 and 100761465 and 100759549 and 100766959 and 100761903 and 100756398 and 100763079 and 100772471 and 100751499 and 100758725 and 100758878 and 100768660 and 100769017 and 100767657

8. ubiquinol-10 cytochrome c reductase, Complex III
   2 H+ [mitochondrion] + 2 Ferricytochrome c [mitochondrion] + Ubiquinol-10 [mitochondrion] -> 2 Ferrocytochrome C [mitochondrion] + 4 H+ [mitochondrial intermembrane space] + ubiquinone-10 [mitochondrion]
   Genes: 100750822 and 100759002 and 100762374 and 100763175 and 100766032 and 100766805 and 100768142 and (100771461 or 100765588) and 100774773 and 3979182

9. cytochrome c oxidase, mitochondrial Complex IV
   7.92 H+ [mitochondrion] + O2 [mitochondrion] + 4 Ferrocytochrome C [mitochondrion] -> 1.96 H2O [mitochondrion] + 4 Ferricytochrome c [mitochondrion] + 0.02 superoxide [mitochondrion] + 4 H+ [mitochondrial intermembrane space]
   Genes: 3979185 and 3979186 and 3979189 and 100770670 and 100757022 and 100765757 and 100768321 and 100764001 and 100757101 and (100766809 or 100768457) and 103163474 and 103161269 and (100756540 or 100767351) and (100764866 or 100772782) and 103158861 and (100756118 or 100759281) and 100755207 and 100767292 and 100764018 and 100762701 and 100761465 and 100759549 and 100766959 and 100761903 and 100756398 and 100763079 and 100772471 and 100751499 and 100758725 and 100758878 and 100768660 and 100769017 and 100767657

Subsystem: OXIDATIVE PHOSPHORYLATION